Experimental tye|Heme and Siroheme Biosynthesis in an organism or community that the file does not name
Subsystem of MEint2729Balanced (celawson87/reverseEcology), a genome-scale metabolic model of an organism or community that the file does not name. It holds 8 reactions and 8 genes.

1. Uroporphyrinogen I carboxy-lyase (rxn03384), EC 4.1.1.37
   4 H+ + UroporphyrinogenI <-> 4 CO2 + CoproporphyrinogenI  (cytoplasm)
   Genes: kb|g.236111.CDS.554

2. S-Adenosyl-L-methionine:uroporphyrin-III C-methyltransferase (rxn02774), EC 1.3.1.76, 2.1.1.107
   NAD + Precorrin 2 <-> H+ + NADH + Sirohydrochlorin  (cytoplasm)
   Genes: kb|g.236111.CDS.176

3. (S)-4-Amino-5-oxopentanoate 4,5-aminomutase (rxn01629), EC 5.4.3.8
   5-Aminolevulinate <-> L-Glutamate1-semialdehyde  (cytoplasm)
   Genes: kb|g.236111.CDS.436

4. L-glutamate-semialdehyde: NADP+ (rxn06591), EC 1.2.1.70
   H+ + NADPH + L-Glutamyl-tRNA-Glu <-> NADP + L-Glutamate1-semialdehyde + tRNA-Glu  (cytoplasm)
   Genes: kb|g.236111.CDS.440

5. Uroporphyrinogen-III carboxy-lyase (rxn02288), EC 4.1.1.37
   4 H+ + UroporphyrinogenIII <-> 4 CO2 + CoproporphyrinogenIII  (cytoplasm)
   Genes: kb|g.236111.CDS.554

6. Coproporphyrinogen:oxygen oxidoreductase(decarboxylating) (rxn02303), EC 1.3.3.3
   2 H+ + O2 + CoproporphyrinogenIII <-> 2 H2O + 2 CO2 + ProtoporphyrinogenIX  (cytoplasm)
   Genes: kb|g.236111.CDS.14 or kb|g.236111.CDS.860

7. Protoporphyrinogen-IX:oxygen oxidoreductase (rxn02304), EC 1.3.3.4
   3 O2 + 2 ProtoporphyrinogenIX <-> 6 H2O + 2 Protoporphyrin  (cytoplasm)
   Genes: kb|g.236111.CDS.552

8. Porphobilinogen ammonia-lyase (polymerizing) (rxn00060), EC 2.5.1.61, 4.3.1.8
   H2O + 4 Porphobilinogen -> 4 NH3 + Hydroxymethylbilane  (cytoplasm)
   Genes: kb|g.236111.CDS.439

Genes: kb|g.236111.CDS.554, kb|g.236111.CDS.176, kb|g.236111.CDS.436, kb|g.236111.CDS.439, kb|g.236111.CDS.440, kb|g.236111.CDS.552, kb|g.236111.CDS.14, kb|g.236111.CDS.860